A KEGG organism pathway
Organism: Streptococcus sp. KHUD_015
Derived from the reference map by orthology, which does not show that the pathway is active here.
Only part of this genome's gene assignments is listed here.

[Reactions]
  ADP-glucose => Amylose. ADP-glucose + Amylose <=> ADP + Amylose (R02421, EC 2.4.1.21). Catalysed by starch synthase: glgA (ACORHU_04675).
  Starch => D-Glucose 1-phosphate. Starch + Orthophosphate <=> Amylose + D-Glucose 1-phosphate (R02111, EC 2.4.1.1). Catalysed by 4-alpha-glucanotransferase: malQ (ACORHU_09615).
  Maltose => D-Glucose + Amylose. Amylose + n D-Glucose <=> n Maltose (R05196, EC 2.4.1.25). Catalysed by 4-alpha-glucanotransferase: malQ.

This pathway is Starch and sucrose metabolism - Streptococcus sp. KHUD_015.
KEGG pathway stku00500
Class: Metabolism > Carbohydrate metabolism

[Modules complete in this genome]
  Glycogen biosynthesis, glucose-1P => glycogen/starch (M00854)
